A KEGG organism pathway
Organism: Yersinia pestis 91001 (biovar Microtus) (Prokaryotes > Bacteria > Enterobacteria > Yersinia)
Genes are placed on KEGG's reference pathway by orthology. The organism may not use every step.

[Reaction sequence 1 (genes listed for only part of it)]
(1) D-Fructose 6-phosphate <=> D-Mannose 6-phosphate. D-Mannose 6-phosphate <=> D-Fructose 6-phosphate (R00772, EC 5.3.1.8). Catalysed by mannose-6-phosphate isomerase: manA (YP_2060).
(2) D-Mannose 6-phosphate <=> D-Mannose 1-phosphate (R01818, EC 5.4.2.8). Catalysed by phosphomannomutase: manB2 (YP_2298), manB1 (YP_0829).
(3) D-Mannose 1-phosphate => GDP-mannose. Reaction R00885. No gene is listed for this step.

[Further reactions]
* GDP-4-dehydro-6-deoxy-D-mannose => GDP-L-fucose. GDP-L-fucose + NADP+ <=> GDP-4-dehydro-6-deoxy-D-mannose + NADPH + H+ (R05692, EC 1.1.1.271). Catalysed by GDP-L-fucose synthase: wcaG2 (YP_0826).
* D-Fructose => D-Fructose 6-phosphate. ATP + D-Fructose <=> ADP + D-Fructose 6-phosphate (R00760, EC 2.7.1.4). Catalysed by fructokinase: nagC1 (YP_0724).
* D-Fructose 6-phosphate => D-Fructose 1,6-bisphosphate. ATP + D-Fructose 6-phosphate <=> ADP + D-Fructose 1,6-bisphosphate (R00756, EC 2.7.1.11). Catalysed by 6-phosphofructokinase 1: pfkA (YP_0080).
* D-Fructose 1,6-bisphosphate => D-Fructose 6-phosphate. D-Fructose 1,6-bisphosphate + H2O <=> D-Fructose 6-phosphate + Orthophosphate (R00762, EC 3.1.3.11). Catalysed by fructose-1,6-bisphosphatase II: glpX (YP_0093); fructose-1,6-bisphosphatase I: fbp (YP_0563).
* D-Fructose 1,6-bisphosphate <=> D-Glyceraldehyde 3-phosphate. D-Fructose 1,6-bisphosphate <=> Glycerone phosphate + D-Glyceraldehyde 3-phosphate (R01068, EC 4.1.2.13). Catalysed by fructose-bisphosphate aldolase, class II: fbaA (YP_3520), fba (YP_3323).
* D-Glyceraldehyde 3-phosphate <=> Glycerone phosphate (R01015, EC 5.3.1.1). Catalysed by triosephosphate isomerase (TIM): tpiA (YP_0089).
* D-Fructose 1-phosphate <=> Glycerone phosphate + D-Glyceraldehyde (R02568, EC 4.1.2.13). Catalysed by fructose-bisphosphate aldolase, class II: fbaA, fba.
* D-Fructose 1-phosphate => D-Fructose 1,6-bisphosphate. ATP + D-Fructose 1-phosphate <=> ADP + D-Fructose 1,6-bisphosphate (R13203, EC 2.7.1.56). Catalysed by 1-phosphofructokinase: fruK (YP_1293).
* D-Fructose => D-Fructose 1-phosphate. Protein N(pi)-phospho-L-histidine + D-Fructose <=> Protein histidine + D-Fructose 1-phosphate (R03232, EC 2.7.1.202). Catalysed by fructose PTS system EIIBC or EIIC component: fruA (YP_1292).
* D-Mannose => D-Mannose 6-phosphate. Protein N(pi)-phospho-L-histidine + D-Mannose <=> Protein histidine + D-Mannose 6-phosphate (R02630, EC 2.7.1.191). Catalysed by mannose PTS system EIIAB component: manX1 (YP_1634); mannose PTS system EIIC component: manY (YP_1635); mannose PTS system EIID component: manZ (YP_1636).
* L-Rhamnose <=> L-Rhamnulose (R02437, EC 5.3.1.14). Catalysed by L-rhamnose isomerase: rhaA (YP_0484).
* L-Rhamnulose => L-Rhamnulose 1-phosphate. ATP + L-Rhamnulose <=> ADP + L-Rhamnulose 1-phosphate (R03014, EC 2.7.1.5). Catalysed by rhamnulokinase: rhaB (YP_0485).
* L-Rhamnulose 1-phosphate => (S)-Lactaldehyde + Glycerone phosphate. L-Rhamnulose 1-phosphate <=> Glycerone phosphate + (S)-Lactaldehyde (R02263, EC 4.1.2.19). Catalysed by rhamnulose-1-phosphate aldolase: rhaD (YP_0483).
* alpha-D-Glucose <=> D-Fructose (R00878, EC 5.3.1.5). Catalysed by xylose isomerase: xylA (YP_3400).
* D-Allose 6-phosphate <=> D-Allulose 6-phosphate (R09030, EC 5.3.1.6). Catalysed by ribose 5-phosphate isomerase B: rpiB1 (YP_0334).
* L-Fuconate => 2-Dehydro-3-deoxy-L-fuconate. L-Fuconate <=> 2-Dehydro-3-deoxy-L-fuconate + H2O (R03688, EC 4.2.1.68). Catalysed by L-fuconate dehydratase: dgoA1 (YP_1455).
* 2-Dehydro-3-deoxy-L-fuconate => 2,4-Diketo-3-deoxy-L-fuconate. 2-Dehydro-3-deoxy-L-fuconate + NAD+ <=> 2,4-Diketo-3-deoxy-L-fuconate + NADH + H+ (R10690, EC 1.1.1.434). Catalysed by 2-dehydro-3-deoxy-L-fuconate 4-dehydrogenase: ucpA (YP_1453).
* D-Mannitol 1-phosphate <=> D-Fructose 6-phosphate. D-Mannitol 1-phosphate + NAD+ <=> D-Fructose 6-phosphate + NADH + H+ (R00758, EC 1.1.1.17). Catalysed by mannitol-1-phosphate 5-dehydrogenase: mtlD2 (YP_3978).
* Mannitol <=> D-Fructose. Mannitol + NAD+ <=> D-Fructose + NADH + H+ (R00868, EC 1.1.1.11). Catalysed by D-arabinitol 4-dehydrogenase: dalD (YP_2112).
* D-Mannitol 1-phosphate <=> Mannitol. D-Mannitol 1-phosphate + H2O <=> Mannitol + Orthophosphate (R02167, EC 3.1.3.22). Catalysed by mannitol-1-/sugar-/sorbitol-6-phosphatase: YP_2373; mannitol-1-/sugar-/sorbitol-6-/2-deoxyglucose-6-phosphatase: YP_2233.
* Mannitol => D-Mannitol 1-phosphate. Protein N(pi)-phospho-L-histidine + Mannitol <=> Protein histidine + D-Mannitol 1-phosphate (R02704, EC 2.7.1.197). Catalysed by mannitol PTS system EIICBA or EIICB component: mtlA (YP_3979).

The pathway described above: Fructose and mannose metabolism - Yersinia pestis 91001 (biovar Microtus)
KEGG pathway ypm00051
Class: Metabolism > Carbohydrate metabolism
